One subsystem of AGORA 1.03 Bacillus mycoides DSM 2048, a genome-scale metabolic model of Bacillus mycoides DSM 2048: 11 reactions and 15 genes.

1. 1-pyrroline-5-carboxylate dehydrogenase, EC 1.2.1.88, 1.5.1.12
   1-Pyrroline-5-carboxylate + 2 Water + Nicotinamide adenine dinucleotide → L-glutamate(1-) + proton + Nicotinamide adenine dinucleotide - reduced  (cytosol)
   Genes: g.2087.peg.679

2. Glutamine Synthetase, EC 6.3.1.2
   ATP + L-glutamate(1-) + Ammonium → ADP + L-glutamine + proton + hydrogenphosphate  (cytosol)
   Genes: 526997.3.peg.3937

3. glutaminase, EC 1.4.1.13, 1.4.7.1, 3.5.1.2
   L-glutamine + Water → L-glutamate(1-) + Ammonium  (cytosol)
   Genes: 526997.3.peg.2753 or 526997.3.peg.286

4. Glutamate Decarboxylase, EC 4.1.1.15
   L-glutamate(1-) + proton → 4-Aminobutanoate + carbon dioxide  (cytosol)
   Genes: g.2087.peg.217 or g.2087.peg.3041

5. 4-aminobutyrate transaminase, EC 2.6.1.19
   4-Aminobutanoate + 2-Oxoglutarate → L-glutamate(1-) + Succinic semialdehyde  (cytosol)
   Genes: g.2087.peg.5706 or g.2087.peg.1039

6. glutamate dehydrogenase (NAD), EC 1.4.1.2, 1.4.1.3, 1.4.1.4
   L-glutamate(1-) + Water + Nicotinamide adenine dinucleotide → 2-Oxoglutarate + proton + Nicotinamide adenine dinucleotide - reduced + Ammonium  (cytosol)
   Genes: 526997.3.peg.1598 or 526997.3.peg.1744

7. D-alanine transaminase, EC 2.6.1.21
   2-Oxoglutarate + D-alanine ⇌ D-Glutamate + pyruvate  (cytosol)
   Genes: g.2087.peg.4403 or g.2087.peg.1778

8. glutamate racemase, EC 5.1.1.3
   D-Glutamate ⇌ L-glutamate(1-)  (cytosol)
   Genes: 526997.3.peg.4728

9. L-Glutamate:NADP+ oxidoreductase (transaminating)
   2 L-glutamate(1-) + Nicotinamide adenine dinucleotide phosphate ⇌ 2-Oxoglutarate + L-glutamine + proton + Nicotinamide adenine dinucleotide phosphate - reduced  (cytosol)
   Genes: unknown gene and g.2087.peg.2878

10. glutamate synthase (NADPH), EC 1.4.1.13
   2-Oxoglutarate + L-glutamine + proton + Nicotinamide adenine dinucleotide phosphate - reduced → 2 L-glutamate(1-) + Nicotinamide adenine dinucleotide phosphate  (cytosol)
   Genes: 526997.3.peg.316

11. 1-pyrroline-5-carboxylate dehydrogenase, EC 1.2.1.88, 1.5.1.12
   L-Glutamate 5-semialdehyde + Water + Nicotinamide adenine dinucleotide → L-glutamate(1-) + 2 proton + Nicotinamide adenine dinucleotide - reduced  (cytosol)
   Genes: g.2087.peg.679

Genes: g.2087.peg.5706, g.2087.peg.1039, g.2087.peg.4403, g.2087.peg.1778, 526997.3.peg.3937, g.2087.peg.217, g.2087.peg.3041, 526997.3.peg.1598, 526997.3.peg.1744, 526997.3.peg.2753, 526997.3.peg.286, g.2087.peg.2878, 526997.3.peg.4728, 526997.3.peg.316, g.2087.peg.679

Subsystem: Glutamate metabolism